One subsystem of 2_Group2_ENRICHMENT (AuReMe/MeneVal), a genome-scale metabolic model of an organism or community that the file does not name: 14 reactions and 23 genes.
The model file names no subsystems; reactions are grouped by the subsystem or pathway that their identifiers have in BiGG, VMH, KEGG or MetaCyc, so a group may be only a fragment of its pathway.

reaction | equation | compartment | EC | gene rule | PMID
S-Adenosyl-L-methionine:precorrin-3B C17-methyltransferase | precorrin-3B + S-adenosyl-L-methionine → precorrin-4 + S-adenosyl-L-homocysteine + 2 H+ | cytosol | - | c3301 | -
Precorrin 8X 11,12-methylmutase | H+ + precorrin-8x ⇌ hydrogenobyrinate | cytosol | - | c4053 | -
CobB protein | 2 ATP + 2 H2O + 2 L-glutamine + hydrogenobyrinate → 2 L-glutamate + 2 H+ + hydrogenobyrinate a,c-diamide + 2 ADP + 2 phosphate | cytosol | - | c1395 | -
Glutamyl-tRNA synthetase | ATP + a tRNAglu + L-glutamate → an L-glutamyl-[tRNAGlu] + diphosphate + AMP | cytosol | - | (c0766) or (c2936) or (c0177) | -
Glutamyl-tRNA reductase | an L-glutamyl-[tRNAGlu] + NADPH + H+ → (S)-4-amino-5-oxopentanoate + NADP+ + a tRNAglu | cytosol | - | c1668 | -
Glutamate-1-semialdehyde 2,1-aminomutase | (S)-4-amino-5-oxopentanoate → 5-aminolevulinate | cytosol | - | c0189 | -
Delta-aminolevulinic acid dehydratase | 2 5-aminolevulinate → porphobilinogen + H+ + 2 H2O | cytosol | - | c0477 | -
Porphobilinogen deaminase | 4 porphobilinogen + H2O → preuroporphyrinogen + 4 ammonium | cytosol | - | c4724 | -
Uroporphyrinogen-III synthase | preuroporphyrinogen → uroporphyrinogen-III + H2O | cytosol | - | c4723 | -
Siroheme synthase | S-adenosyl-L-methionine + uroporphyrinogen-III → S-adenosyl-L-homocysteine + H+ + precorrin-1 | cytosol | - | (c2197) or (c4722) or (c4144) or (c4263) | -
Putative uroporphyrin-III C-methyltransferase | precorrin-1 + S-adenosyl-L-methionine → precorrin-2 + S-adenosyl-L-homocysteine | cytosol | - | (c4722) or (c4144) or (c2197) or (c4263) | -
Flavodoxin 1 | 2 cob(II)yrinate a,c-diamide-[corrinoid adenosyltranferase] + a [reduced flavoprotein] → 2 cob(I)yrinate a,c-diamide-[corrinoid adenosyltranferase] + an [oxidized flavoprotein] + 2 H+ | cytosol | - | c0771 | -
ATP:riboflavin 5'-phosphotransferase | riboflavin + ATP → FMN + ADP + H+ | cytosol | - | c0029 | -
NAD(P)H-flavin reductase | NAD(P)H + 2 H+ + FMN → NAD(P)+ + FMNH2 | cytosol | - | (c1080) or (c1144) or (c4791) or (c3323) or (c4636) or (c1894) | -

Genes: c3301, c4053, c1080, c1144, c4791, c3323, c4636, c1894, c0766, c2936, c0177, c1668, c0189, c4724, c0477, c1395, c0771, c0029, c4722, c4144, c2197, c4263, c4723

Subsystem: adenosylcobalamin biosynthesis II (aerobic)